AGORA2 Pseudomonas putida DOT T1E: Unassigned
Organism: Pseudomonas putida DOT T1E
5 reactions and 6 genes.
Reactions are grouped by the subsystem they have in other AGORA2 strains.

- ATP + H+ + Propionate → Propinol adenylate + Diphosphate in the cytoplasm. Propanoate:CoA ligase (AMP-forming) irreversible, encoded by T1E_RS20580 or T1E_RS03170.
- Propinol adenylate + CoA ⇌ AMP + H+ + Propanoyl-CoA in the cytoplasm. Propinol Adenylate:Coa Ligase (AMP-Forming) Ec:6.2.1.17 Ec:6.2.1.1, encoded by T1E_RS03170 or T1E_RS20580.
- ATP + D-glycerate → 3-Phospho-D-glycerate + ADP + H+ in the cytoplasm. ATP:(R)-Glycerate 3-Phosphotransferase Ec:2.7.1.31, encoded by T1E_RS15640 or T1E_RS05420.
- Isocitrate + NADP+ ⇌ oxalatosuccinate(3-) + H+ + NADPH in the cytoplasm. Isocitrate:NADP+ Oxidoreductase (Decarboxylating) Ec:1.1.1.42, encoded by T1E_RS02715 or T1E_RS02720.
- oxalatosuccinate(3-) + H+ → 2-Oxoglutarate + CO2 in the cytoplasm. Oxalosuccinate:NADP+ Oxidoreductase (Decarboxylating) Ec:1.1.1.42, encoded by T1E_RS02715 or T1E_RS02720.